# Microbial metabolism in diverse environments - Stutzerimonas stutzeri CCUG 29243 (part 2 of 3)
KEGG pathway psc01120
Organism: Stutzerimonas stutzeri CCUG 29243 (Prokaryotes > Bacteria > other Gammaproteobacteria > Stutzerimonas)
The steps and any description are KEGG's general ones. This genome's genes are matched to them by orthology.

Formaldehyde assimilation, serine pathway (module M00346, partly present)
(4) D-Glycerate <=> 2-Phospho-D-glycerate. D-Glycerate + ATP <=> 2-Phospho-D-glycerate + ADP (R08572, EC 2.7.1.165). Catalysed by glycerate 2-kinase: A458_05080.
(5) 2-Phospho-D-glycerate <=> Phosphoenolpyruvate. 2-Phospho-D-glycerate <=> Phosphoenolpyruvate + H2O (R00658, EC 4.2.1.11). Catalysed by enolase 1/2/3: eno (A458_08355).
(6) Phosphoenolpyruvate <=> Oxaloacetate. Reaction R00345 (A458_14405), as in step 3 of module M00173.
(7) Oxaloacetate <=> (S)-Malate. Reaction R00342. No gene is listed for this step.
(8) (S)-Malate <=> L-Malyl-CoA. Reaction R01256. No gene is listed for this step.
(9) L-Malyl-CoA <=> Glyoxylate. Reaction R00473. No gene is listed for this step.
(10) Glyoxylate <=> Glycine. Reaction R00588. No gene is listed for this step.

Dimethylsulfoniopropionate (DMSP) degradation, cleavage pathway, DMSP => acetyl-CoA (module M00991, partly present)
(1) S,S-Dimethyl-beta-propiothetin <=> Dimethyl sulfide + 3-Hydroxypropanoate. Reaction R13452. No gene is listed for this step.
(2) 3-Hydroxypropanoate <=> 3-Oxopropanoate (R13457). Catalysed by 3-hydroxypropionate dehydrogenase: A458_18925.
(3) 3-Oxopropanoate <=> Acetyl-CoA. 3-Oxopropanoate + CoA + NAD+ <=> Acetyl-CoA + CO2 + NADH + H+ (R00705, EC 1.2.1.18, 1.2.1.27). Catalysed by malonate-semialdehyde dehydrogenase (acetylating) / methylmalonate-semialdehyde dehydrogenase: A458_11205, A458_18920. Alternatively: 3-Oxopropanoate + CoA + NADP+ <=> Acetyl-CoA + CO2 + NADPH + H+ (R00706, EC 1.2.1.18). Catalysed by malonate-semialdehyde dehydrogenase (acetylating) / methylmalonate-semialdehyde dehydrogenase: A458_11205, A458_18920.

Dimethylsulfoniopropionate (DMSP) degradation, demethylation pathway, DMSP => methanethiol (module M00990, partly present)
(1) S,S-Dimethyl-beta-propiothetin <=> 3-(Methylthio)propanoate. Reaction R10333. No gene is listed for this step.
(2) 3-(Methylthio)propanoate <=> 3-(Methylthio)propanoyl-CoA. ATP + 3-(Methylthio)propanoate + CoA <=> AMP + Diphosphate + 3-(Methylthio)propanoyl-CoA (R10820, EC 6.2.1.44). Catalysed by 3-(methylthio)propionyl---CoA ligase: A458_11240.
(3) 3-(Methylthio)propanoyl-CoA <=> 3-(Methylthio)acryloyl-CoA. 3-(Methylthio)propanoyl-CoA + Acceptor <=> 3-(Methylthio)acryloyl-CoA + Reduced acceptor (R11130, EC 1.3.99.41). Catalysed by 3-(methylsulfanyl)propanoyl-CoA dehydrogenase: A458_02165, A458_02175, A458_19860.
(4) 3-(Methylthio)acryloyl-CoA <=> Methanethiol + Acetaldehyde. Reaction R10936. No gene is listed for this step.

Further reactions
* Acetyl-CoA <=> Malonyl-CoA. ATP + Acetyl-CoA + HCO3- <=> ADP + Orthophosphate + Malonyl-CoA (R00742, EC 6.4.1.2). Catalysed by acetyl-CoA carboxylase, biotin carboxylase subunit: A458_04310; acetyl-CoA carboxylase carboxyl transferase subunit alpha: A458_08335; acetyl-CoA carboxylase carboxyl transferase subunit beta: A458_11875; acetyl-CoA carboxylase biotin carboxyl carrier protein: A458_04315.
* 3-Hydroxypropionyl-CoA <=> Propenoyl-CoA. 3-Hydroxypropionyl-CoA <=> Propenoyl-CoA + H2O (R03045, EC 4.2.1.17). Catalysed by enoyl-CoA hydratase: A458_09075, A458_09540, A458_11210; 3-hydroxyacyl-CoA dehydrogenase / enoyl-CoA hydratase / 3-hydroxybutyryl-CoA epimerase / enoyl-CoA isomerase: fadB.
* Propenoyl-CoA <=> Propanoyl-CoA. Propanoyl-CoA + NADP+ <=> Propenoyl-CoA + NADPH + H+ (R00919, EC 1.3.1.-). Catalysed by acrylyl-CoA reductase (NADPH): A458_09590.
* (R)-3-Hydroxybutanoyl-CoA <=> Crotonoyl-CoA. (R)-3-Hydroxybutanoyl-CoA <=> Crotonoyl-CoA + H2O (R03027, EC 4.2.1.55). Catalysed by 3-hydroxybutyryl-CoA dehydratase: A458_15505.
* Oxaloacetate + Acetyl-CoA <=> Citrate. Citrate + CoA <=> Acetyl-CoA + H2O + Oxaloacetate (R00351, EC 2.3.3.1, 2.3.3.5). Catalysed by citrate synthase: gltA (A458_11495); 2-methylcitrate synthase: A458_10625.
* Isocitrate <=> Oxalosuccinate. Isocitrate + NADP+ <=> Oxalosuccinate + NADPH + H+ (R01899, EC 1.1.1.42). Catalysed by isocitrate dehydrogenase: A458_09275, A458_09280.
* Oxalosuccinate <=> 2-Oxoglutarate. Oxalosuccinate <=> 2-Oxoglutarate + CO2 (R00268, EC 1.1.1.42). Catalysed by isocitrate dehydrogenase: A458_09275, A458_09280.
* 2-Oxoglutarate <=> L-Glutamate. L-Glutamate + NADP+ + H2O <=> 2-Oxoglutarate + Ammonia + NADPH + H+ (R00248, EC 1.4.1.13, 1.4.1.4). Catalysed by glutamate dehydrogenase (NADP+): A458_17095; glutamate synthase (NADPH) large chain: gltB (A458_18575); glutamate synthase (NADPH) small chain: gltD (A458_18570).
* 5-Carboxy-2-pentenoyl-CoA <=> (3S)-3-Hydroxyadipyl-CoA. 5-Carboxy-2-pentenoyl-CoA + H2O <=> (3S)-3-Hydroxyadipyl-CoA (R06942, EC 4.2.1.17). Catalysed by enoyl-CoA hydratase: A458_09075, A458_09540, A458_11210; 3-hydroxyacyl-CoA dehydrogenase / enoyl-CoA hydratase / 3-hydroxybutyryl-CoA epimerase / enoyl-CoA isomerase: fadB.
* (3S)-3-Hydroxyadipyl-CoA <=> 3-Oxoadipyl-CoA. (3S)-3-Hydroxyadipyl-CoA + NAD+ <=> 3-Oxoadipyl-CoA + NADH + H+ (R06941, EC 1.1.1.157, 1.1.1.35). Catalysed by 3-hydroxybutyryl-CoA dehydrogenase: A458_19015; 3-hydroxyacyl-CoA dehydrogenase / enoyl-CoA hydratase / 3-hydroxybutyryl-CoA epimerase / enoyl-CoA isomerase: fadB.
* 3-Oxoadipyl-CoA <=> Succinyl-CoA. Succinyl-CoA + Acetyl-CoA <=> CoA + 3-Oxoadipyl-CoA (R00829, EC 2.3.1.16, 2.3.1.174). Catalysed by acetyl-CoA acyltransferase: fadA, A458_13290; 3-oxoadipyl-CoA thiolase: A458_05910.
* Acetate <=> Acetyl-CoA. ATP + Acetate + CoA <=> AMP + Diphosphate + Acetyl-CoA (R00235, EC 6.2.1.1). Catalysed by acetyl-CoA synthetase: A458_12170.
* 10-Formyltetrahydrofolate <=> 5,10-Methenyltetrahydrofolate. 5,10-Methenyltetrahydrofolate + H2O <=> 10-Formyltetrahydrofolate + H+ (R01655, EC 3.5.4.9). Catalysed by methylenetetrahydrofolate dehydrogenase (NADP+) / methenyltetrahydrofolate cyclohydrolase: A458_10530.
* 5,10-Methenyltetrahydrofolate <=> 5,10-Methylenetetrahydrofolate. 5,10-Methylenetetrahydrofolate + NADP+ <=> 5,10-Methenyltetrahydrofolate + NADPH (R01220, EC 1.5.1.5). Catalysed by methylenetetrahydrofolate dehydrogenase (NADP+) / methenyltetrahydrofolate cyclohydrolase: A458_10530.
* 5,10-Methylenetetrahydrofolate <=> 5-Methyltetrahydrofolate. 5-Methyltetrahydrofolate + NAD+ <=> 5,10-Methylenetetrahydrofolate + NADH + H+ (R07168, EC 1.5.1.54). Catalysed by methylenetetrahydrofolate reductase (NADH): A458_01620.
* L-Lysine <=> Cadaverine. L-Lysine <=> Cadaverine + CO2 (R00462, EC 4.1.1.18). Catalysed by lysine decarboxylase: A458_02990.
* D-Fructose 6-phosphate <=> D-Fructose 1,6-bisphosphate. ATP + D-Fructose 6-phosphate <=> ADP + D-Fructose 1,6-bisphosphate (R00756, EC 2.7.1.11). Catalysed by 6-phosphofructokinase 2: A458_12775.
* Oxaloacetate <=> Phosphoenolpyruvate. ATP + Oxaloacetate <=> ADP + Phosphoenolpyruvate + CO2 (R00341, EC 4.1.1.49). Catalysed by phosphoenolpyruvate carboxykinase (ATP): A458_19965.
* (S)-Malate <=> Pyruvate + CO2. (S)-Malate + NADP+ <=> Pyruvate + CO2 + NADPH + H+ (R00216, EC 1.1.1.40). Catalysed by malate dehydrogenase (oxaloacetate-decarboxylating)(NADP+): A458_18625.
* Nitrate <=> Nitrite. Nitrate + Hydroquinone <=> Nitrite + Quinone + H2O (R09497, EC 1.7.5.1). Catalysed by nitrate reductase / nitrite oxidoreductase, alpha subunit: narG; nitrate reductase / nitrite oxidoreductase, beta subunit: narH; nitrate reductase gamma subunit: A458_17310.
* Thiosulfate <=> Tetrathionate. 2 Thiosulfate + 2 Ferricytochrome c <=> Tetrathionate + 2 Ferrocytochrome c (R00029, EC 1.8.2.2). Catalysed by thiosulfate dehydrogenase: A458_14885.
* Thiosulfate <=> Sulfate. Thiosulfate + 5 H2O + 8 Ferricytochrome c <=> 2 Sulfate + 8 Ferrocytochrome c + 10 H+ (R10151). Catalysed by sulfur-oxidizing protein SoxY: A458_09445.
* Salicylate <=> 2,5-Dihydroxybenzoate. Salicylate + NADH + Oxygen + H+ <=> 2,5-Dihydroxybenzoate + NAD+ + H2O (R07709, EC 1.14.13.172). Catalysed by naphthalene 1,2-dioxygenase ferredoxin component: A458_06730; naphthalene 1,2-dioxygenase ferredoxin reductase component: A458_06735.
* Salicylate <=> 2,5-Dihydroxybenzoate. Salicylate + NADPH + Oxygen + H+ <=> 2,5-Dihydroxybenzoate + NADP+ + H2O (R07710, EC 1.14.13.172). Catalysed by naphthalene 1,2-dioxygenase ferredoxin component: A458_06730; naphthalene 1,2-dioxygenase ferredoxin reductase component: A458_06735.
* Acetaldehyde <=> Acetate. Acetaldehyde + NAD+ + H2O <=> Acetate + NADH + H+ (R00710, EC 1.2.1.3). Catalysed by alcohol / (R,R)-butanediol / aldehyde dehydrogenase: A458_02495.
* Acetaldehyde <=> Acetate. Acetaldehyde + NADP+ + H2O <=> Acetate + NADPH + H+ (R00711, EC 1.2.1.-). Catalysed by aldehyde dehydrogenase: A458_03050, A458_10395.
* Glycolate <=> Glyoxylate. Glycolate + NADP+ <=> Glyoxylate + NADPH + H+ (R00465, EC 1.1.1.79). Catalysed by glyoxylate/hydroxypyruvate reductase: A458_08520.
* Glycolate <=> Glyoxylate. Glycolate + Oxygen <=> Glyoxylate + Hydrogen peroxide (R00475, EC 1.1.3.15). Catalysed by glycolate dehydrogenase FAD-linked subunit: A458_19225; glycolate dehydrogenase FAD-binding subunit: glcE (A458_19220); glycolate dehydrogenase iron-sulfur subunit: glcF (A458_19215).
* Glycolate <=> Glyoxylate. Glycolate + Acceptor <=> Glyoxylate + Reduced acceptor (R00476, EC 1.1.99.14). Catalysed by glycolate dehydrogenase FAD-linked subunit: A458_19225; glycolate dehydrogenase FAD-binding subunit: glcE; glycolate dehydrogenase iron-sulfur subunit: glcF.
* Glycolate <=> Glyoxylate. Glycolate + NAD+ <=> Glyoxylate + NADH + H+ (R00717, EC 1.1.1.29). Catalysed by glycerate dehydrogenase: A458_16165.
* Succinate <=> Succinyl-CoA. Succinyl-CoA + Acetate <=> Acetyl-CoA + Succinate (R10343, EC 2.8.3.18). Catalysed by succinyl-CoA:acetate CoA-transferase: A458_02755, A458_14655.
* Fumarate + Acetoacetate <=> 4-Fumarylacetoacetate. Acetoacetate + Fumarate <=> 4-Fumarylacetoacetate + H2O (R01364, EC 3.7.1.2). Catalysed by fumarylacetoacetate (FAA) hydrolase: A458_17450.
* (S)-Malate <=> Glyoxylate. (S)-Malate + CoA <=> Acetyl-CoA + H2O + Glyoxylate (R00472, EC 2.3.3.9). Catalysed by malate synthase: A458_01835, A458_19205.
* Pyruvate <=> Phosphoenolpyruvate. ATP + Pyruvate <=> ADP + Phosphoenolpyruvate (R00200, EC 2.7.1.40). Catalysed by pyruvate kinase: A458_05075, A458_16000.
* Pyruvate <=> Acetyl-CoA. Pyruvate + CoA + NAD+ <=> Acetyl-CoA + CO2 + NADH + H+ (R00209, EC 1.2.1.104). Catalysed by pyruvate dehydrogenase E1 component: aceE (A458_02200); dihydrolipoyl dehydrogenase: A458_11460; pyruvate dehydrogenase E2 component (dihydrolipoyllysine-residue acetyltransferase): aceF (A458_02195).
* Succinate semialdehyde <=> Succinate. Succinate semialdehyde + NAD+ + H2O <=> Succinate + NADH + H+ (R00713, EC 1.2.1.16). Catalysed by succinate-semialdehyde dehydrogenase / glutarate-semialdehyde dehydrogenase: A458_18285, A458_20865.
* Succinate semialdehyde <=> Succinate. Succinate semialdehyde + NADP+ + H2O <=> Succinate + NADPH + H+ (R00714, EC 1.2.1.16, 1.2.1.79). Catalysed by succinate-semialdehyde dehydrogenase / glutarate-semialdehyde dehydrogenase: A458_18285, A458_20865.
* (S)-3-Hydroxybutanoyl-CoA <=> Acetoacetyl-CoA. (S)-3-Hydroxybutanoyl-CoA + NADP+ <=> Acetoacetyl-CoA + NADPH + H+ (R01976, EC 1.1.1.157). Catalysed by 3-hydroxybutyryl-CoA dehydrogenase: A458_19015.
* 4-Methylcatechol <=> 3-Methyl-cis,cis-hexadienedioate. 4-Methylcatechol + Oxygen <=> 3-Methyl-cis,cis-hexadienedioate (R05299, EC 1.13.11.1). Catalysed by catechol 1,2-dioxygenase: A458_09190.
* 3-Methyl-cis,cis-hexadienedioate <=> 3-Methylmuconolactone (R09229, EC 5.5.1.1). Catalysed by muconate cycloisomerase: A458_09180.
* L-Glutamate <=> L-Glutamine. 2 L-Glutamate + NADP+ <=> L-Glutamine + 2-Oxoglutarate + NADPH + H+ (R00114, EC 1.4.1.13). Catalysed by glutamate synthase (NADPH) large chain: gltB; glutamate synthase (NADPH) small chain: gltD.
* L-Glutamate <=> 2-Oxoglutarate. L-Glutamate + NAD+ + H2O <=> 2-Oxoglutarate + Ammonia + NADH + H+ (R00243, EC 1.4.1.2). Catalysed by glutamate dehydrogenase: A458_12720.
* 2-Oxoglutarate <=> Succinyl-CoA. 2-Oxoglutarate + CoA + NAD+ <=> Succinyl-CoA + CO2 + NADH + H+ (R08549, EC 1.2.1.105). Catalysed by 2-oxoglutarate dehydrogenase E1 component: sucA (A458_11470); dihydrolipoyl dehydrogenase: A458_11460; 2-oxoglutarate dehydrogenase E2 component (dihydrolipoamide succinyltransferase): A458_11465.
* 4-Aminobutanoate <=> Succinate semialdehyde. 4-Aminobutanoate + 2-Oxoglutarate <=> Succinate semialdehyde + L-Glutamate (R01648, EC 2.6.1.19). Catalysed by 5-aminovalerate/4-aminobutyrate aminotransferase: A458_18305.
* L-Glutamate <=> L-Glutamyl-tRNA(Glu). tRNA(Glu) + L-Glutamate + ATP <=> L-Glutamyl-tRNA(Glu) + Diphosphate + AMP (R05578, EC 6.1.1.17). Catalysed by glutamyl-tRNA synthetase: gltX (A458_15730).
* L-Glutamyl-tRNA(Glu) <=> (S)-4-Amino-5-oxopentanoate. L-Glutamyl-tRNA(Glu) + NADPH + H+ <=> (S)-4-Amino-5-oxopentanoate + tRNA(Glu) + NADP+ (R04109, EC 1.2.1.70). Catalysed by glutamyl-tRNA reductase: hemA (A458_04750).
* (S)-4-Amino-5-oxopentanoate <=> 5-Aminolevulinate. 5-Aminolevulinate <=> (S)-4-Amino-5-oxopentanoate (R02272, EC 5.4.3.8). Catalysed by glutamate-1-semialdehyde 2,1-aminomutase: A458_02725.
* 5-Aminolevulinate <=> Porphobilinogen. 2 5-Aminolevulinate <=> Porphobilinogen + 2 H2O (R00036, EC 4.2.1.24). Catalysed by porphobilinogen synthase: A458_18685.
* Porphobilinogen <=> Hydroxymethylbilane. 4 Porphobilinogen + H2O <=> Hydroxymethylbilane + 4 Ammonia (R00084, EC 2.5.1.61). Catalysed by hydroxymethylbilane synthase: hemC (A458_18765).
* Hydroxymethylbilane <=> Uroporphyrinogen III. Hydroxymethylbilane <=> Uroporphyrinogen III + H2O (R03165, EC 4.2.1.75). Catalysed by uroporphyrinogen-III synthase: A458_18760.
* Uroporphyrinogen III <=> Precorrin 2. 2 S-Adenosyl-L-methionine + Uroporphyrinogen III <=> 2 S-Adenosyl-L-homocysteine + Precorrin 2 (R03194, EC 2.1.1.107). Catalysed by uroporphyrin-III C-methyltransferase / precorrin-2 dehydrogenase / sirohydrochlorin ferrochelatase: A458_09345; uroporphyrin-III C-methyltransferase: A458_03770, A458_12810; uroporphyrin-III C-methyltransferase: A458_18755.
* Precorrin 2 <=> Sirohydrochlorin. Precorrin 2 + NAD+ <=> Sirohydrochlorin + NADH + H+ (R03947, EC 1.3.1.76). Catalysed by uroporphyrin-III C-methyltransferase / precorrin-2 dehydrogenase / sirohydrochlorin ferrochelatase: A458_09345.
* Isocitrate <=> Glyoxylate. Isocitrate <=> Succinate + Glyoxylate (R00479, EC 4.1.3.1). Catalysed by isocitrate/methylisocitrate lyase: A458_09230.
* 3-Phospho-D-glycerate <=> 3-Phosphonooxypyruvate. 3-Phospho-D-glycerate + NAD+ <=> 3-Phosphonooxypyruvate + NADH + H+ (R01513, EC 1.1.1.95). Catalysed by D-3-phosphoglycerate dehydrogenase / 2-oxoglutarate reductase: A458_19385.
* D-Glyceraldehyde 3-phosphate <=> 3-Phospho-D-glycerate. D-Glyceraldehyde 3-phosphate + NADP+ + H2O <=> 3-Phospho-D-glycerate + NADPH + H+ (R01058, EC 1.2.1.9). Catalysed by glyceraldehyde-3-phosphate dehydrogenase (NADP+): A458_14075.
* D-Ribose 5-phosphate <=> 5-Phospho-alpha-D-ribose 1-diphosphate. ATP + D-Ribose 5-phosphate <=> AMP + 5-Phospho-alpha-D-ribose 1-diphosphate (R01049, EC 2.7.6.1). Catalysed by ribose-phosphate pyrophosphokinase: A458_04730, A458_17505.
* Glutaconyl-1-CoA <=> Crotonoyl-CoA. Glutaconyl-1-CoA <=> Crotonoyl-CoA + CO2 (R03028, EC 1.3.8.6, 7.2.4.5). Catalysed by carboxybiotin decarboxylase: A458_07335.
* L-Serine <=> O-Acetyl-L-serine. L-Serine + Acetyl-CoA <=> O-Acetyl-L-serine + CoA (R00586, EC 2.3.1.30). Catalysed by serine O-acetyltransferase: A458_02275, A458_05425, A458_05515.
* L-Serine <=> 5,10-Methylenetetrahydromethanopterin. L-Serine + 5,6,7,8-Tetrahydromethanopterin <=> 5,10-Methylenetetrahydromethanopterin + Glycine + H2O (R09099, EC 2.1.2.1). Catalysed by glycine hydroxymethyltransferase: glyA.
* 2-Phospho-D-glycerate <=> 3-Phospho-D-glycerate (R01518, EC 5.4.2.12). Catalysed by 2,3-bisphosphoglycerate-independent phosphoglycerate mutase: A458_00870.
* alpha-D-Glucose 6-phosphate <=> beta-D-Fructose 6-phosphate (R02740, EC 5.3.1.9). Catalysed by glucose-6-phosphate isomerase: pgi.
* Toluate <=> cis-1,2-Dihydroxy-4-methylcyclohexa-3,5-diene-1-carboxylate. Toluate + Oxygen + NADPH + H+ <=> cis-1,2-Dihydroxy-4-methylcyclohexa-3,5-diene-1-carboxylate + NADP+ (R05291, EC 1.14.12.-). Catalysed by benzoate/toluate 1,2-dioxygenase subunit alpha: A458_09155; benzoate/toluate 1,2-dioxygenase subunit beta: A458_09160; benzoate/toluate 1,2-dioxygenase reductase component: A458_09165.
* cis-1,2-Dihydroxy-4-methylcyclohexa-3,5-diene-1-carboxylate <=> 4-Methylcatechol. cis-1,2-Dihydroxy-4-methylcyclohexa-3,5-diene-1-carboxylate + NADP+ <=> 4-Methylcatechol + CO2 + NADPH + H+ (R05293, EC 1.3.1.67). Catalysed by dihydroxycyclohexadiene carboxylate dehydrogenase: benD.
* Homogentisate <=> 4-Maleylacetoacetate. Homogentisate + Oxygen <=> 4-Maleylacetoacetate (R02519, EC 1.13.11.5). Catalysed by homogentisate 1,2-dioxygenase: A458_17455.
* 4-Maleylacetoacetate <=> 4-Fumarylacetoacetate (R03181, EC 5.2.1.2). Catalysed by maleylacetoacetate isomerase: A458_17445.
* 4-Hydroxybenzoate <=> Phenol. 4-Hydroxybenzoate <=> Phenol + CO2 (R01238, EC 4.1.1.61). Catalysed by flavin prenyltransferase: A458_03065.
* Formate <=> CO2. Formate + NAD+ <=> H+ + CO2 + NADH (R00519, EC 1.17.1.9). Catalysed by formate dehydrogenase major subunit: A458_20445, A458_20450; formate dehydrogenase iron-sulfur subunit: A458_20455; formate dehydrogenase subunit gamma: A458_20460.
* 4-Hydroxybenzoate <=> 4-Hydroxybenzoyl-CoA. 4-Hydroxybenzoyl-CoA + H2O <=> 4-Hydroxybenzoate + CoA (R01301, EC 3.1.2.23). Catalysed by 4-hydroxybenzoyl-CoA thioesterase: A458_14700.
* Benzoate <=> (1R,6S)-1,6-Dihydroxycyclohexa-2,4-diene-1-carboxylate. Benzoate + NADPH + H+ + Oxygen <=> (1R,6S)-1,6-Dihydroxycyclohexa-2,4-diene-1-carboxylate + NADP+ (R05622, EC 1.14.12.10). Catalysed by benzoate/toluate 1,2-dioxygenase subunit alpha: A458_09155; benzoate/toluate 1,2-dioxygenase subunit beta: A458_09160; benzoate/toluate 1,2-dioxygenase reductase component: A458_09165.
* 2,3-Dihydroxytoluene <=> 2-Hydroxy-6-keto-2,4-heptadienoate. 2,3-Dihydroxytoluene + Oxygen <=> 2-Hydroxy-6-keto-2,4-heptadienoate (R04089, EC 1.13.11.2). Catalysed by catechol 2,3-dioxygenase: A458_06535.
* S-(Hydroxymethyl)glutathione <=> S-Formylglutathione. S-(Hydroxymethyl)glutathione + NAD+ <=> S-Formylglutathione + NADH + H+ (R06983, EC 1.1.1.284). Catalysed by S-(hydroxymethyl)glutathione dehydrogenase / alcohol dehydrogenase: A458_08385.
* S-Formylglutathione <=> Formate. S-Formylglutathione + H2O <=> Formate + Glutathione (R00527, EC 3.1.2.12). Catalysed by S-formylglutathione hydrolase: A458_08390.
* Coenzyme F420 <=> Reduced coenzyme F420. Coenzyme F420 + Hydrogen <=> Reduced coenzyme F420 (R03025, EC 1.12.98.1). Catalysed by coenzyme F420 hydrogenase subunit beta: A458_13260.
* Salicylate <=> Catechol. Salicylate + Oxygen + NADH + H+ <=> Catechol + CO2 + NAD+ + H2O (R00818, EC 1.14.13.1). Catalysed by salicylate hydroxylase: A458_06545.
* L-Aspartate 4-semialdehyde <=> (2S,4S)-4-Hydroxy-2,3,4,5-tetrahydrodipicolinate. L-Aspartate 4-semialdehyde + Pyruvate <=> (2S,4S)-4-Hydroxy-2,3,4,5-tetrahydrodipicolinate + H2O (R10147, EC 4.3.3.7). Catalysed by 4-hydroxy-tetrahydrodipicolinate synthase: A458_14620.
* L-2,4-Diaminobutanoate <=> 1,3-Diaminopropane. L-2,4-Diaminobutanoate <=> 1,3-Diaminopropane + CO2 (R07650, EC 4.1.1.86). Catalysed by L-2,4-diaminobutyrate decarboxylase: A458_02990.
* Ectoine <=> 5-Hydroxyectoine. Ectoine + 2-Oxoglutarate + Oxygen <=> 5-Hydroxyectoine + Succinate + CO2 (R08050, EC 1.14.11.55). Catalysed by ectoine hydroxylase: A458_20390.
* Pimeloyl-CoA <=> 6-Carboxyhex-2-enoyl-CoA. Pimeloyl-CoA + NAD+ <=> 6-Carboxyhex-2-enoyl-CoA + NADH + H+ (R05311, EC 1.3.1.62). Catalysed by pimeloyl-CoA dehydrogenase large subunit: A458_20850; pimeloyl-CoA dehydrogenase small subunit: A458_20845.
* 3-Hydroxypimeloyl-CoA <=> 3-Oxopimeloyl-CoA. 3-Hydroxypimeloyl-CoA + NAD+ <=> 3-Oxopimeloyl-CoA + NADH + H+ (R05305, EC 1.1.1.35). Catalysed by 3-hydroxyacyl-CoA dehydrogenase / enoyl-CoA hydratase / 3-hydroxybutyryl-CoA epimerase / enoyl-CoA isomerase: fadB; 3-hydroxyacyl-CoA dehydrogenase: A458_20855.
* 3-Oxopimeloyl-CoA <=> Glutaryl-CoA. 3-Oxopimeloyl-CoA + CoA <=> Glutaryl-CoA + Acetyl-CoA (R05586, EC 2.3.1.16). Catalysed by acetyl-CoA acyltransferase: fadA, A458_13290.
* Xanthine <=> Urate. Xanthine + NAD+ + H2O <=> Urate + NADH + H+ (R02103, EC 1.17.1.4). Catalysed by xanthine dehydrogenase YagR molybdenum-binding subunit: A458_17120, A458_17850; xanthine dehydrogenase YagS FAD-binding subunit: A458_17125, A458_17845; xanthine dehydrogenase small subunit: A458_05245; xanthine dehydrogenase large subunit: A458_05240; xanthine dehydrogenase YagT iron-sulfur-binding subunit: A458_17130, A458_17840.
* 5-Hydroxyisourate <=> 5-Hydroxy-2-oxo-4-ureido-2,5-dihydro-1H-imidazole-5-carboxylate. 5-Hydroxyisourate + H2O <=> 5-Hydroxy-2-oxo-4-ureido-2,5-dihydro-1H-imidazole-5-carboxylate (R06601, EC 3.5.2.17). Catalysed by 5-hydroxyisourate hydrolase: A458_05105, A458_05185.
* (S)-Allantoin <=> Allantoate. (S)-Allantoin + H2O <=> Allantoate (R02425, EC 3.5.2.5). Catalysed by allantoinase: A458_05180.
* Allantoate <=> (S)-Ureidoglycolate + Urea. Allantoate + H2O <=> (S)-Ureidoglycolate + Urea (R02422, EC 3.5.3.4). Catalysed by allantoicase: A458_05170.
* Urea <=> HCO3- + Ammonia. Urea + 2 H2O <=> HCO3- + 2 Ammonia (R13420, EC 3.5.1.5). Catalysed by urease subunit alpha: ureC (A458_02830); urease subunit beta: ureB (A458_02835); urease subunit gamma: ureA (A458_02845).
* Ammonia <=> L-Glutamine. ATP + L-Glutamate + Ammonia <=> ADP + Orthophosphate + L-Glutamine (R00253, EC 6.3.1.2). Catalysed by glutamine synthetase: A458_10845, A458_19660, A458_21100, A458_21110.
* Acrylic acid <=> Propenoyl-CoA. Acetyl-CoA + Acrylic acid <=> Acetate + Propenoyl-CoA (R05509, EC 2.8.3.12). Catalysed by glutaconate CoA-transferase, subunit A: A458_05900; glutaconate CoA-transferase, subunit B: A458_05905.
* Acrylic acid <=> Acrylamide. Acrylic acid + Ammonia <=> Acrylamide + H2O (R05551, EC 3.5.1.4). Catalysed by amidase: amiE (A458_07935).
* 3'-Phosphoadenylyl sulfate <=> Adenylyl sulfate. 3'-Phosphoadenylyl sulfate + H2O <=> Adenylyl sulfate + Orthophosphate (R00508, EC 3.1.3.7). Catalysed by 3'(2'), 5'-bisphosphate nucleotidase: A458_19820.
* O-Succinyl-L-homoserine + Hydrogen sulfide <=> L-Homocysteine + Succinate (R01288, EC 2.5.1.-). Catalysed by O-succinylhomoserine sulfhydrylase: A458_11850.
* Hydrogen sulfide <=> Polysulfide. n Hydrogen sulfide + n Quinone <=> Polysulfide + n Hydroquinone (R10152, EC 1.8.5.4). Catalysed by sulfide:quinone oxidoreductase: A458_13390.
* Thiosulfate <=> Sulfite. Thiosulfate + Cyanide ion <=> Sulfite + Thiocyanate (R01931, EC 2.8.1.1). Catalysed by thiosulfate/3-mercaptopyruvate sulfurtransferase: A458_02515, A458_07265; thiosulfate sulfurtransferase: glpE (A458_18400); thiosulfate sulfurtransferase: A458_09050.
* D-Glucose 1-phosphate <=> UDP-glucose. UTP + D-Glucose 1-phosphate <=> Diphosphate + UDP-glucose (R00289, EC 2.7.7.9). Catalysed by UTP--glucose-1-phosphate uridylyltransferase: A458_10190.
* O-Phospho-L-serine <=> L-Serine. O-Phospho-L-serine + H2O <=> L-Serine + Orthophosphate (R00582, EC 3.1.3.3). Catalysed by phosphoserine phosphatase: A458_02490; phosphoserine / homoserine phosphotransferase: thrH (A458_10660), thrH (A458_15065).
* (R)-Lactate <=> Pyruvate. (R)-Lactate + NAD+ <=> Pyruvate + NADH + H+ (R00704, EC 1.1.1.28). Catalysed by D-lactate dehydrogenase: A458_20235.
* Ethanol <=> Acetaldehyde. Ethanol + NADP+ <=> Acetaldehyde + NADPH + H+ (R00746, EC 1.1.1.2). Catalysed by alcohol dehydrogenase (NADP+): A458_05550.
* Ethanol <=> Acetaldehyde. Ethanol + NAD+ <=> Acetaldehyde + NADH + H+ (R00754, EC 1.1.1.1). Catalysed by S-(hydroxymethyl)glutathione dehydrogenase / alcohol dehydrogenase: A458_08385; alcohol dehydrogenase, propanol-preferring: A458_17405, A458_21270; alcohol dehydrogenase: A458_03055; alcohol / (R,R)-butanediol / aldehyde dehydrogenase: A458_02495.
* D-Fructose 1-phosphate <=> Glycerone phosphate. D-Fructose 1-phosphate <=> Glycerone phosphate + D-Glyceraldehyde (R02568, EC 4.1.2.13). Catalysed by fructose-bisphosphate aldolase, class II: A458_01720.
* alpha-D-Glucose <=> beta-D-Glucose (R01602, EC 5.1.3.3). Catalysed by aldose 1-epimerase: A458_02000.
* beta-D-Glucose <=> D-Glucono-1,5-lactone. beta-D-Glucose + NAD+ <=> D-Glucono-1,5-lactone + NADH + H+ (R01520, EC 1.1.1.47). Catalysed by glucose 1-dehydrogenase: A458_01850.
* beta-D-Glucose <=> D-Glucono-1,5-lactone. beta-D-Glucose + NADP+ <=> D-Glucono-1,5-lactone + NADPH + H+ (R01521, EC 1.1.1.47). Catalysed by glucose 1-dehydrogenase: A458_01850.
* beta-D-Glucose <=> beta-D-Glucose 6-phosphate. ATP + beta-D-Glucose <=> ADP + beta-D-Glucose 6-phosphate (R01600, EC 2.7.1.2). Catalysed by glucokinase: glk (A458_12995), glk (A458_14100).
* alpha-D-Glucose <=> alpha-D-Glucose 6-phosphate. ATP + alpha-D-Glucose <=> ADP + alpha-D-Glucose 6-phosphate (R01786, EC 2.7.1.2). Catalysed by glucokinase: glk.
* D-Glucose 1-phosphate <=> alpha-D-Glucose 6-phosphate (R00959, EC 5.4.2.2). Catalysed by phosphoglucomutase: A458_00245; phosphomannomutase / phosphoglucomutase: A458_19045.
* Butanal <=> Butanoyl-CoA. Butanal + CoA + NAD+ <=> Butanoyl-CoA + NADH + H+ (R01172, EC 1.2.1.10, 1.2.1.87). Catalysed by acetaldehyde/propanal dehydrogenase: A458_06515.
* Butanoyl-CoA <=> Crotonoyl-CoA. Butanoyl-CoA + FAD <=> FADH2 + Crotonoyl-CoA (R01175, EC 1.3.8.1). Catalysed by butyryl-CoA dehydrogenase: A458_11245.
* Pyridoxamine <=> Pyridoxal. Pyridoxamine + H2O + Oxygen <=> Pyridoxal + Ammonia + Hydrogen peroxide (R01710, EC 1.4.3.5). Catalysed by pyridoxamine 5'-phosphate oxidase: A458_08200.
* Pyridoxine <=> Pyridoxal. Pyridoxine + Oxygen <=> Pyridoxal + Hydrogen peroxide (R01711, EC 1.4.3.5). Catalysed by pyridoxamine 5'-phosphate oxidase: A458_08200.
* L-Homoserine <=> O-Phospho-L-homoserine. ATP + L-Homoserine <=> ADP + O-Phospho-L-homoserine (R01771, EC 2.7.1.39). Catalysed by phosphoserine / homoserine phosphotransferase: thrH; homoserine kinase type II: A458_20770.
* O-Phospho-L-homoserine <=> L-Threonine. O-Phospho-L-homoserine + H2O <=> L-Threonine + Orthophosphate (R01466, EC 4.2.3.1). Catalysed by threonine synthase: A458_15755.
